230_or_mb1_mdr_rdr_dp_mb2_lib_bz_fix (JorgeAEP/JorgeEspejel_MasterThesis): Glycolysis / Gluconeogenesis
Organism: an organism or community that the file does not name
26 reactions and 38 genes.
The model file names no subsystems; reactions are grouped by the subsystem or pathway that their identifiers have in BiGG, VMH, KEGG or MetaCyc, so a group may be only a fragment of its pathway.

reaction | equation | compartment | EC | gene rule | PMID
Enolase | D-Glycerate 2-phosphate ⇌ H2O + Phosphoenolpyruvate | cytosol | 4.2.1.11 | OLAFBI_02460 | -
Pyruvate kinase | ADP + H+ + Phosphoenolpyruvate → ATP + Pyruvate | cytosol | 2.7.1.40 | OLAFBI_03175 or OLAFBI_03178 | -
Pyruvate dehydrogenase | Coenzyme A + Nicotinamide adenine dinucleotide + Pyruvate → Acetyl-CoA + CO2 + Nicotinamide adenine dinucleotide - reduced | cytosol | 1.2.1.51, 1.2.4.1, 1.8.1.4, 2.3.1.12 | OLAFBI_01443 or OLAFBI_03521 or OLAFBI_03605 or OLAFBI_04297 or (OLAFBI_03521 and OLAFBI_03605) or (OLAFBI_00209 and OLAFBI_03521 and OLAFBI_03605) | -
Phosphoenolpyruvate synthase | ATP + H2O + Pyruvate → AMP + 2 H+ + Phosphoenolpyruvate + Phosphate | cytosol | 2.7.9.2 | OLAFBI_01317 | -
Glucose-1-phosphatase | D-Glucose 1-phosphate + H2O → D-Glucose + Phosphate | cytosol | 3.1.3.10 | OLAFBI_02042 or OLAFBI_02058 | -
Aldose 1-epimerase (glucose) | D-Glucose (glc__bD_c) ⇌ D-Glucose (glc__D_c) | cytosol | - | OLAFBI_03155 | -
GalMr_2 | Alpha D-glucose ⇌ D-Glucose | cytosol | - | OLAFBI_00161 | -
Hexokinase (D-glucose:ATP) | ATP + D-Glucose → ADP + D-Glucose 6-phosphate + H+ | cytosol | 2.7.1.1, 2.7.1.2 | OLAFBI_00052 or OLAFBI_04001 | -
Glucose-6-phosphate phosphatase | D-Glucose 6-phosphate + H2O → D-Glucose + Phosphate | cytosol | 3.1.3.58, 3.1.3.9 | OLAFBI_00795 | -
Glucose-6-phosphate isomerase | D-Glucose 6-phosphate ⇌ D-Fructose 6-phosphate | cytosol | 5.3.1.9 | OLAFBI_02799 | -
Phosphofructokinase | ATP + D-Fructose 6-phosphate → ADP + D-Fructose 1,6-bisphosphate + H+ | cytosol | 2.7.1.11 | OLAFBI_01537 or OLAFBI_02848 | -
Fructose-bisphosphate aldolase | D-Fructose 1,6-bisphosphate ⇌ Dihydroxyacetone phosphate + Glyceraldehyde 3-phosphate | cytosol | 4.1.2.13 | OLAFBI_02976 or OLAFBI_03509 | -
Triose-phosphate isomerase | Dihydroxyacetone phosphate ⇌ Glyceraldehyde 3-phosphate | cytosol | 5.3.1.1 | OLAFBI_00095 or OLAFBI_02997 | -
Glyceraldehyde-3-phosphate dehydrogenase | Glyceraldehyde 3-phosphate + Nicotinamide adenine dinucleotide + Phosphate ⇌ 3-Phospho-D-glyceroyl phosphate + H+ + Nicotinamide adenine dinucleotide - reduced | cytosol | 1.2.1.12, 1.2.1.59 | OLAFBI_00659 or OLAFBI_01536 or OLAFBI_02080 or OLAFBI_02320 or OLAFBI_04181 | -
Glyceraldehyde-3-phosphate dehydrogenase (NAD(P)+) (phosphorylating) | 3-Phospho-D-glyceroyl phosphate + H+ + Nicotinamide adenine dinucleotide phosphate - reduced → Glyceraldehyde 3-phosphate + Nicotinamide adenine dinucleotide phosphate + Phosphate | cytosol | 1.2.1.13, 1.2.1.59 | OLAFBI_00659 or OLAFBI_00853 or OLAFBI_01856 or OLAFBI_02320 or OLAFBI_04181 | -
GD3P2 | Glyceraldehyde 3-phosphate + H2O + Nicotinamide adenine dinucleotide phosphate → 3-Phospho-D-glycerate + 2 H+ + Nicotinamide adenine dinucleotide phosphate - reduced | cytosol | - | OLAFBI_00853 | -
Phosphoglycerate kinase | 3-Phospho-D-glycerate + ATP ⇌ 3-Phospho-D-glyceroyl phosphate + ADP | cytosol | 2.7.2.3 | OLAFBI_02997 | -
Phosphoglycerate mutase | D-Glycerate 2-phosphate ⇌ 3-Phospho-D-glycerate | cytosol | 5.4.2.1, 5.4.2.11, 5.4.2.12 | OLAFBI_00519 or OLAFBI_03840 | -
Fructose-bisphosphatase | D-Fructose 1,6-bisphosphate + H2O → D-Fructose 6-phosphate + Phosphate | cytosol | 3.1.3.11 | OLAFBI_02042 or OLAFBI_02652 | -
Glycine-cleavage complex | Dihydrolipolprotein + Nicotinamide adenine dinucleotide → H+ + Lipoylprotein + Nicotinamide adenine dinucleotide - reduced | cytosol | 1.8.1.4 | OLAFBI_00209 or OLAFBI_00210 | -
Glucose-1-phosphate adenylyltransferase | ATP + D-Glucose 1-phosphate + H+ → ADPglucose + Diphosphate | cytosol | 2.7.7.27 | OLAFBI_00771 | -
Glucokinase/hexokinase (glc-A) | ATP + Alpha D-glucose → ADP + H+ + Alpha-D-glucose 6 phosphate | cytosol | - | OLAFBI_00052 or OLAFBI_04001 | -
Phosphoglucomutase | D-Glucose 1-phosphate ⇌ Alpha-D-glucose 6 phosphate | cytosol | 5.4.2.2, 5.4.2.5 | OLAFBI_02207 | -
Phosphoenolpyruvate carboxykinase (GTP) | GTP + Oxaloacetate → CO2 + GDP + Phosphoenolpyruvate | cytosol | 4.1.1.32 | OLAFBI_03408 | -
1,4-alpha-glucan branching enzyme (glycogen -> bglycogen) | Glycogen → Branching glycogen | cytosol | 2.4.1.18 | OLAFBI_00770 | -
Glycogen debranching enzyme (bglycogen -> glycogen) | Branching glycogen → Glycogen | cytosol | 2.4.1.18 | - | -

Genes: OLAFBI_02460, OLAFBI_02976, OLAFBI_03509, OLAFBI_02042, OLAFBI_02652, OLAFBI_02058, OLAFBI_00795, OLAFBI_03155, OLAFBI_00659, OLAFBI_01536, OLAFBI_02080, OLAFBI_02320, OLAFBI_04181, OLAFBI_00853, OLAFBI_01856, OLAFBI_00209, OLAFBI_00210, OLAFBI_00770, OLAFBI_00771, OLAFBI_00052, OLAFBI_04001, OLAFBI_00161, OLAFBI_01443, OLAFBI_03521, OLAFBI_03605, OLAFBI_04297, OLAFBI_03408, OLAFBI_01537, OLAFBI_02848, OLAFBI_02207, OLAFBI_02799, OLAFBI_02997, OLAFBI_00519, OLAFBI_03840, OLAFBI_01317, OLAFBI_03175, OLAFBI_03178, OLAFBI_00095